A KEGG organism pathway
Organism: Hyalella azteca (Eukaryotes > Animals > other Arthropods > Crustaceans) (part 2 of 2)
Derived from the reference map by orthology, which does not show that the pathway is active here.

Further reactions
  Phosphatidate <=> 1-Acyl-sn-glycerol 3-phosphate. Phosphatidate + CoA <=> 1-Acyl-sn-glycerol 3-phosphate + Acyl-CoA (R02241, EC 2.3.1.51). Catalysed by lysophosphatidate acyltransferase: 108682878; lysophospholipid acyltransferase: 108676787; lysophosphatidic acid acyltransferase / lysophosphatidylinositol acyltransferase: 108671618; lysophosphatidiate acyltransferase: 108677245.
  1,2-Diacyl-sn-glycerol <=> Phosphatidate. ATP + 1,2-Diacyl-sn-glycerol <=> ADP + Phosphatidate (R02240, EC 2.7.1.107). Catalysed by diacylglycerol kinase (ATP): 108667226, 108668616, Dgkepsilon (108671644), 108672996.
  Links Triacylglycerol and 1,2-Diacyl-sn-glycerol. Triacylglycerol + CoA <=> 1,2-Diacyl-sn-glycerol + Acyl-CoA (R02251, EC 2.3.1.20). Catalysed by diacylglycerol O-acyltransferase 1: mdy (108679309).
  Phosphatidylcholine <=> (9Z,12Z,15Z)-Octadecatrienoic acid. Phosphatidylcholine + H2O <=> 1-Acyl-sn-glycero-3-phosphocholine + (9Z,12Z,15Z)-Octadecatrienoic acid (R07859, EC 3.1.1.4). Catalysed by secretory phospholipase A2: 108677642, GXIVsPLA2 (108682949); cytosolic phospholipase A2: 108668978; calcium-independent phospholipase A2: iPLA2-VIA (108668157).
  Phosphatidylethanolamine <=> 1,2-Diacyl-sn-glycerol. Phosphatidylethanolamine + H2O <=> 1,2-Diacyl-sn-glycerol + Ethanolamine phosphate (R02052, EC 3.1.4.62). Catalysed by sphingomyelin synthase / ceramide phosphoethanolamine synthase / phosphatidylethanolamine phospholipase C: 108672627; ceramide phosphoethanolamine synthase / phosphatidylethanolamine phospholipase C: 108677452.
  Phosphatidylethanolamine <=> 1,2-Diacyl-sn-glycerol. CDP-ethanolamine + 1,2-Diacyl-sn-glycerol <=> CMP + Phosphatidylethanolamine (R02057, EC 2.7.8.1). Catalysed by ethanolaminephosphotransferase: 108671770, bbc (108674937).
  Phosphatidylserine <=> Phosphatidylethanolamine. Phosphatidylethanolamine + L-Serine <=> Phosphatidylserine + Ethanolamine (R07376, EC 2.7.8.29). Catalysed by phosphatidylserine synthase 2: 108667978.
  ADP <=> ATP. ATP + NDP <=> ADP + Nucleoside triphosphate (R00331, EC 2.7.4.6). Catalysed by nucleoside-diphosphate kinase: 108668178, 108681112.
  L-Ornithine <=> L-Glutamate 5-semialdehyde. L-Ornithine + 2-Oxoglutarate <=> L-Glutamate 5-semialdehyde + L-Glutamate (R00667, EC 2.6.1.13). Catalysed by ornithine--oxo-acid transaminase: Oat (108665873).
  L-Glutamate 5-semialdehyde <=> L-Glutamyl 5-phosphate. L-Glutamate 5-semialdehyde + Orthophosphate + NADP+ <=> L-Glutamyl 5-phosphate + NADPH + H+ (R03313, EC 1.2.1.41). Catalysed by delta-1-pyrroline-5-carboxylate synthetase: P5CS.
  L-Ornithine <=> Putrescine. L-Ornithine <=> Putrescine + CO2 (R00670, EC 4.1.1.17). Catalysed by ornithine decarboxylase: 108669881.
  S-Adenosylmethioninamine + Putrescine <=> Spermidine. S-Adenosylmethioninamine + Putrescine <=> 5'-Methylthioadenosine + Spermidine (R01920, EC 2.5.1.16). Catalysed by spermidine synthase: SpdS (108679760).
  sn-Glycerol 3-phosphate <=> Glycerone phosphate. sn-Glycerol 3-phosphate + NAD+ <=> Glycerone phosphate + NADH + H+ (R00842, EC 1.1.1.8). Catalysed by glycerol-3-phosphate dehydrogenase (NAD+): Gpdh1 (108675416).
  sn-Glycerol 3-phosphate <=> Glycerone phosphate. sn-Glycerol 3-phosphate + FAD <=> Glycerone phosphate + FADH2 (R00848, EC 1.1.5.3). Catalysed by glycerol-3-phosphate dehydrogenase: Gpo1 (108669667).
  sn-Glycerol 3-phosphate <=> 1-Acyl-sn-glycerol 3-phosphate. sn-Glycerol 3-phosphate + Acyl-CoA <=> 1-Acyl-sn-glycerol 3-phosphate + CoA (R00851, EC 2.3.1.15). Catalysed by glycerol-3-phosphate O-acyltransferase 1/2: mino (108674825); glycerol-3-phosphate O-acyltransferase 3/4: 108673353, Gpat4 (108677687), 108682248.
  D-Ribulose 5-phosphate <=> D-Xylulose 5-phosphate (R01529, EC 5.1.3.1). Catalysed by ribulose-phosphate 3-epimerase: Rpe (108681350).
  3,4-Dihydroxy-5-polyprenylbenzoate <=> 3-Methoxy-4-hydroxy-5-polyprenylbenzoate. 3,4-Dihydroxy-5-polyprenylbenzoate + S-Adenosyl-L-methionine <=> 3-Methoxy-4-hydroxy-5-polyprenylbenzoate + S-Adenosyl-L-homocysteine (R08771, EC 2.1.1.114). Catalysed by polyprenyldihydroxybenzoate methyltransferase / 3-demethylubiquinol 3-O-methyltransferase: 108664845.
  3-Methoxy-4-hydroxy-5-polyprenylbenzoate <=> 2-Polyprenyl-6-methoxyphenol. 3-Methoxy-4-hydroxy-5-polyprenylbenzoate <=> 2-Polyprenyl-6-methoxyphenol + CO2 (R08772, EC 4.1.1.130). Catalysed by 4-hydroxy-3-methoxy-5-polyprenylbenzoate decarboxylase: Coq4 (108677524).
  2-Polyprenyl-6-methoxy-1,4-benzoquinone <=> 2-Polyprenyl-3-methyl-6-methoxy-1,4-benzoquinone. 2-Polyprenyl-6-methoxy-1,4-benzoquinone + S-Adenosyl-L-methionine <=> 2-Polyprenyl-3-methyl-6-methoxy-1,4-benzoquinone + S-Adenosyl-L-homocysteine (R08774). Catalysed by 2-methoxy-6-polyprenyl-1,4-benzoquinol methylase: 108673857.
  2-Polyprenyl-3-methyl-6-methoxy-1,4-benzoquinone <=> 2-Polyprenyl-3-methyl-5-hydroxy-6-methoxy-1,4-benzoquinone. 2-Polyprenyl-3-methyl-6-methoxy-1,4-benzoquinone + Reduced acceptor + Oxygen <=> 2-Polyprenyl-3-methyl-5-hydroxy-6-methoxy-1,4-benzoquinone + Acceptor + H2O (R08775, EC 1.14.13.-). Catalysed by 3-demethoxyubiquinol 3-hydroxylase: Coq7.
  2-Polyprenyl-3-methyl-5-hydroxy-6-methoxy-1,4-benzoquinone <=> Ubiquinone. 2-Polyprenyl-3-methyl-5-hydroxy-6-methoxy-1,4-benzoquinone + S-Adenosyl-L-methionine <=> Ubiquinone + S-Adenosyl-L-homocysteine (R08781, EC 2.1.1.64). Catalysed by polyprenyldihydroxybenzoate methyltransferase / 3-demethylubiquinol 3-O-methyltransferase: 108664845.
  2-Polyprenyl-3-methyl-6-methoxy-1,4-benzoquinone <=> 2-Polyprenyl-3-methyl-5-hydroxy-6-methoxy-1,4-benzoquinone. 2-Polyprenyl-3-methyl-6-methoxy-1,4-benzoquinone + NADH + Oxygen <=> 2-Polyprenyl-3-methyl-5-hydroxy-6-methoxy-1,4-benzoquinone + NAD+ + H2O (R13408, EC 1.14.13.253). Catalysed by 3-demethoxyubiquinone 3-hydroxylase (NADH): Coq7.
  D-Fructose 6-phosphate <=> D-Fructose 1,6-bisphosphate. ATP + D-Fructose 6-phosphate <=> ADP + D-Fructose 1,6-bisphosphate (R00756, EC 2.7.1.11). Catalysed by 6-phosphofructokinase 1: 108676375, Pfk (108680351).
  D-Fructose 1,6-bisphosphate <=> Glycerone phosphate + D-Glyceraldehyde 3-phosphate (R01068, EC 4.1.2.13). Catalysed by fructose-bisphosphate aldolase, class I: 108675660, Ald1 (108682388).
  D-Glyceraldehyde 3-phosphate <=> Glycerone phosphate (R01015, EC 5.3.1.1). Catalysed by triosephosphate isomerase (TIM): Tpi (108680517).
  D-Glyceraldehyde 3-phosphate <=> 3-Phospho-D-glyceroyl phosphate. D-Glyceraldehyde 3-phosphate + Orthophosphate + NAD+ <=> 3-Phospho-D-glyceroyl phosphate + NADH + H+ (R01061, EC 1.2.1.12). Catalysed by glyceraldehyde 3-phosphate dehydrogenase (phosphorylating): 108667228.
  D-Glyceraldehyde 3-phosphate + D-Fructose 6-phosphate <=> D-Erythrose 4-phosphate + D-Xylulose 5-phosphate. D-Fructose 6-phosphate + D-Glyceraldehyde 3-phosphate <=> D-Erythrose 4-phosphate + D-Xylulose 5-phosphate (R01067, EC 2.2.1.1). Catalysed by transketolase: 108677197.
  D-Glyceraldehyde 3-phosphate + Sedoheptulose 7-phosphate <=> D-Xylulose 5-phosphate + D-Ribose 5-phosphate. Sedoheptulose 7-phosphate + D-Glyceraldehyde 3-phosphate <=> D-Ribose 5-phosphate + D-Xylulose 5-phosphate (R01641, EC 2.2.1.1). Catalysed by transketolase: 108677197.
  D-Ribose 5-phosphate <=> 5-Phospho-alpha-D-ribose 1-diphosphate. ATP + D-Ribose 5-phosphate <=> AMP + 5-Phospho-alpha-D-ribose 1-diphosphate (R01049, EC 2.7.6.1). Catalysed by ribose-phosphate pyrophosphokinase: Prps (108669234).
  D-Ribose 5-phosphate <=> D-Ribulose 5-phosphate (R01056, EC 5.3.1.6). Catalysed by ribose 5-phosphate isomerase A: Rpi (108676600).
  D-Glyceraldehyde 3-phosphate + Sedoheptulose 7-phosphate <=> D-Erythrose 4-phosphate + D-Fructose 6-phosphate. Sedoheptulose 7-phosphate + D-Glyceraldehyde 3-phosphate <=> D-Erythrose 4-phosphate + D-Fructose 6-phosphate (R08575, EC 2.2.1.2). Catalysed by transaldolase: 108666829, Taldo (108682956).
  D-Fructose 6-phosphate <=> D-Fructose 1,6-bisphosphate. D-Fructose 1,6-bisphosphate + H2O <=> D-Fructose 6-phosphate + Orthophosphate (R00762, EC 3.1.3.11). Catalysed by fructose-1,6-bisphosphatase I: fbp (108664370).
  2-Oxoadipate <=> Glutaryl-CoA. 2-Oxoadipate + CoA + NAD+ <=> Glutaryl-CoA + CO2 + NADH + H+ (R01933, EC 1.2.1.-). Catalysed by dihydrolipoyl dehydrogenase: 108673494; 2-oxoglutarate dehydrogenase E2 component (dihydrolipoamide succinyltransferase): 108678444; 2-oxoadipate dehydrogenase E1 component: 108671297.
  Glutaryl-CoA <=> Crotonoyl-CoA. Glutaryl-CoA + Electron-transferring flavoprotein <=> Crotonoyl-CoA + Reduced electron-transferring flavoprotein + CO2 (R02488, EC 1.3.8.6). Catalysed by glutaryl-CoA dehydrogenase: 108674047.
  L-2-Aminoadipate 6-semialdehyde <=> N6-(L-1,3-Dicarboxypropyl)-L-lysine. N6-(L-1,3-Dicarboxypropyl)-L-lysine + NAD+ + H2O <=> L-Glutamate + L-2-Aminoadipate 6-semialdehyde + NADH + H+ (R02313, EC 1.5.1.9). Catalysed by alpha-aminoadipic semialdehyde synthase: LKRSDH (108675946).
  N6-(L-1,3-Dicarboxypropyl)-L-lysine <=> L-Lysine. N6-(L-1,3-Dicarboxypropyl)-L-lysine + NADP+ + H2O <=> L-Lysine + 2-Oxoglutarate + NADPH + H+ (R00716, EC 1.5.1.8). Catalysed by alpha-aminoadipic semialdehyde synthase: LKRSDH.
  L-2-Aminoadipate <=> L-2-Aminoadipate 6-semialdehyde. L-2-Aminoadipate 6-semialdehyde + NAD+ + H2O <=> L-2-Aminoadipate + NADH + H+ (R03102, EC 1.2.1.31). Catalysed by aldehyde dehydrogenase family 7 member A1: Aldh7A1.
  L-2-Aminoadipate <=> L-2-Aminoadipate 6-semialdehyde. L-2-Aminoadipate 6-semialdehyde + NADP+ + H2O <=> L-2-Aminoadipate + NADPH + H+ (R03103, EC 1.2.1.31). Catalysed by aldehyde dehydrogenase family 7 member A1: Aldh7A1.
  S-Adenosyl-L-methionine <=> S-Adenosylmethioninamine. S-Adenosyl-L-methionine + H+ <=> S-Adenosylmethioninamine + CO2 (R00178, EC 4.1.1.50). Catalysed by S-adenosylmethionine decarboxylase: SamDC (108678040).
  L-Arginine <=> Urea + L-Ornithine. L-Arginine + H2O <=> L-Ornithine + Urea (R00551, EC 3.5.3.1). Catalysed by arginase: arg (108676423).
  L-Arginine <=> L-Citrulline. 2 L-Arginine + 4 Oxygen + 3 NADPH + 3 H+ <=> 2 Nitric oxide + 2 L-Citrulline + 3 NADP+ + 4 H2O (R00557, EC 1.14.13.39). Catalysed by nitric-oxide synthase, brain: Nos (108677990).
  Propanoyl-CoA <=> (S)-Methylmalonyl-CoA. ATP + Propanoyl-CoA + HCO3- <=> ADP + Orthophosphate + (S)-Methylmalonyl-CoA (R01859, EC 6.4.1.3). Catalysed by propionyl-CoA carboxylase alpha subunit: 108665480; propionyl-CoA carboxylase beta subunit: 108679960.
  Isocitrate <=> 2-Oxoglutarate. Isocitrate + NAD+ <=> 2-Oxoglutarate + CO2 + NADH + H+ (R00709, EC 1.1.1.41). Catalysed by isocitrate dehydrogenase (NAD+): Idh3g (108665444), Idh3a (108668990), Idh3b (108672745).
  Isocitrate <=> Oxalosuccinate. Isocitrate + NADP+ <=> Oxalosuccinate + NADPH + H+ (R01899, EC 1.1.1.42). Catalysed by isocitrate dehydrogenase: Idh (108664542), 108677111.
  Oxalosuccinate <=> 2-Oxoglutarate. Oxalosuccinate <=> 2-Oxoglutarate + CO2 (R00268, EC 1.1.1.42). Catalysed by isocitrate dehydrogenase: Idh, 108677111.
  (S)-Malate <=> Fumarate. (S)-Malate <=> Fumarate + H2O (R01082, EC 4.2.1.2). Catalysed by fumarate hydratase, class II: 108683312.
  D-Glucose 1-phosphate <=> alpha-D-Glucose 6-phosphate (R00959, EC 5.4.2.2). Catalysed by phosphoglucomutase: Pgm1 (108665519); phosphoglucomutase / phosphopentomutase: Pgm2a (108671769).
  alpha-D-Glucose 6-phosphate <=> beta-D-Glucose 6-phosphate (R02739, EC 5.1.3.15, 5.3.1.9). Catalysed by glucose-6-phosphate 1-epimerase: 108674512; glucose-6-phosphate isomerase: Pgi (108679463).
  beta-D-Glucose 6-phosphate <=> D-Glucono-1,5-lactone 6-phosphate. beta-D-Glucose 6-phosphate + NADP+ <=> D-Glucono-1,5-lactone 6-phosphate + NADPH + H+ (R02736, EC 1.1.1.363, 1.1.1.49). Catalysed by glucose-6-phosphate 1-dehydrogenase: Zw (108683306).
  D-Glucono-1,5-lactone 6-phosphate <=> 6-Phospho-D-gluconate. D-Glucono-1,5-lactone 6-phosphate + H2O <=> 6-Phospho-D-gluconate (R02035, EC 3.1.1.31). Catalysed by 6-phosphogluconolactonase: 108677233.
  6-Phospho-D-gluconate <=> D-Ribulose 5-phosphate. 6-Phospho-D-gluconate + NADP+ <=> D-Ribulose 5-phosphate + CO2 + NADPH + H+ (R01528, EC 1.1.1.44). Catalysed by 6-phosphogluconate dehydrogenase: Pgd (108678210).
  6-Phospho-D-gluconate <=> D-Ribulose 5-phosphate. 6-Phospho-D-gluconate + NAD+ <=> D-Ribulose 5-phosphate + CO2 + NADH + H+ (R10221, EC 1.1.1.343). Catalysed by 6-phosphogluconate dehydrogenase: Pgd.
  beta-D-Glucose 6-phosphate <=> D-Glucono-1,5-lactone 6-phosphate. beta-D-Glucose 6-phosphate + NAD+ <=> D-Glucono-1,5-lactone 6-phosphate + NADH + H+ (R10907, EC 1.1.1.363). Catalysed by glucose-6-phosphate 1-dehydrogenase: Zw.
  alpha-D-Glucose 6-phosphate <=> beta-D-Fructose 6-phosphate (R02740, EC 5.3.1.9). Catalysed by glucose-6-phosphate isomerase: Pgi.
  alpha-D-Glucose 6-phosphate <=> D-Fructose 6-phosphate (R13199, EC 5.3.1.9). Catalysed by glucose-6-phosphate isomerase: Pgi.
  D-Glucose 1-phosphate <=> D-Glucose 6-phosphate (R08639, EC 5.4.2.2). Catalysed by phosphoglucomutase: Pgm1.
  D-Glucose 6-phosphate <=> D-Glucose. ATP + D-Glucose <=> ADP + D-Glucose 6-phosphate (R00299, EC 2.7.1.1). Catalysed by hexokinase: Hex-A (108670729), 108680473.
  D-Glucose 6-phosphate <=> D-Glucose. D-Glucose 6-phosphate + H2O <=> D-Glucose + Orthophosphate (R00303, EC 3.1.3.9). Catalysed by glucose-6-phosphatase: 108677549, 108677550, G6P (108681829).
  D-Glucose 6-phosphate <=> D-Fructose 6-phosphate (R00771, EC 5.3.1.9). Catalysed by glucose-6-phosphate isomerase: Pgi.
  1D-myo-Inositol 3-phosphate <=> myo-Inositol. 1D-myo-Inositol 3-phosphate + H2O <=> myo-Inositol + Orthophosphate (R01187, EC 3.1.3.25). Catalysed by myo-inositol-1(or 4)-monophosphatase: 108680824, 108680851.
  Starch <=> D-Glucose 1-phosphate. Starch + Orthophosphate <=> Amylose + D-Glucose 1-phosphate (R02111, EC 2.4.1.1). Catalysed by glycogen phosphorylase: 108668160; glycogen debranching enzyme: 108669760.
  Starch <=> Maltose + Dextrin. Starch <=> Dextrin + Maltose (R02112, EC 3.2.1.1). Catalysed by alpha-amylase: 108672490, 108672502, 108673702, 108674771.
  Maltodextrin <=> Maltose. Maltodextrin + H2O <=> Maltose (R11262, EC 3.2.1.1). Catalysed by alpha-amylase: 108672490, 108672502, 108673702, 108674771.
  alpha,alpha-Trehalose <=> D-Glucose. alpha,alpha-Trehalose + H2O <=> 2 D-Glucose (R00010, EC 3.2.1.28). Catalysed by alpha,alpha-trehalase: 108676902, 108683251.
  Succinate <=> Succinyl-CoA. GTP + Succinate + CoA <=> GDP + Orthophosphate + Succinyl-CoA (R00432, EC 6.2.1.4). Catalysed by succinyl-CoA synthetase alpha subunit: Scsalpha1 (108674338); succinyl-CoA synthetase beta subunit: ScsbetaG (108675085), ScsbetaA (108682139).
  Succinate <=> Succinyl-CoA. ITP + Succinate + CoA <=> IDP + Orthophosphate + Succinyl-CoA (R00727, EC 6.2.1.4). Catalysed by succinyl-CoA synthetase alpha subunit: Scsalpha1; succinyl-CoA synthetase beta subunit: ScsbetaG, ScsbetaA.
  Succinate <=> Fumarate. Quinone + Succinate <=> Hydroquinone + Fumarate (R02164, EC 1.3.5.1). Catalysed by succinate dehydrogenase (ubiquinone) flavoprotein subunit: SdhA (108681934); succinate dehydrogenase (ubiquinone) iron-sulfur subunit: 108669196; succinate dehydrogenase (ubiquinone) cytochrome b560 subunit: 108670833, 108671188; succinate dehydrogenase (ubiquinone) membrane anchor subunit: SdhD (108671702).
  L-Threonine <=> Glycine. L-Threonine <=> Glycine + Acetaldehyde (R00751, EC 4.1.2.48). Catalysed by threonine aldolase: 108666557, 108668492, 108668641.
  L-Threonine <=> 2-Oxobutanoate. L-Threonine <=> 2-Oxobutanoate + Ammonia (R00996, EC 4.3.1.19). Catalysed by L-serine/L-threonine ammonia-lyase: 108665493.
  Fe-coproporphyrin III <=> Coproporphyrin III. Fe-coproporphyrin III + 2 H+ <=> Coproporphyrin III + Fe2+ (R11329, EC 4.99.1.9). Catalysed by protoporphyrin/coproporphyrin ferrochelatase: FeCH.
  Aminofructose 6-phosphate <=> Iminoerythrose 4-phosphate. Aminofructose 6-phosphate + D-Ribose 5-phosphate <=> Iminoerythrose 4-phosphate + Sedoheptulose 7-phosphate (R06590, EC 2.2.1.1). Catalysed by transketolase: 108677197.
  AMP <=> ADP. ATP + AMP <=> 2 ADP (R00127, EC 2.7.4.3). Catalysed by adenylate kinase: Ak1 (108670592), Ak2 (108675433); adenylate kinase: Ak6 (108682939).
  AMP <=> IMP. AMP + H2O <=> IMP + Ammonia (R00181, EC 3.5.4.6). Catalysed by AMP deaminase: 108672059.
  IMP <=> 1-(5'-Phosphoribosyl)-5-formamido-4-imidazolecarboxamide. IMP + H2O <=> 1-(5'-Phosphoribosyl)-5-formamido-4-imidazolecarboxamide (R01127, EC 3.5.4.10). Catalysed by phosphoribosylaminoimidazolecarboxamide formyltransferase / IMP cyclohydrolase: 108669469.
  IMP <=> Xanthosine 5'-phosphate. IMP + NAD+ + H2O <=> Xanthosine 5'-phosphate + NADH + H+ (R01130, EC 1.1.1.205). Catalysed by IMP dehydrogenase: ras (108664669).
  Xanthosine 5'-phosphate <=> Xanthine. Xanthosine 5'-phosphate + Diphosphate <=> Xanthine + 5-Phospho-alpha-D-ribose 1-diphosphate (R02142, EC 2.4.2.8). Catalysed by hypoxanthine phosphoribosyltransferase: 108672301.
  Xanthosine 5'-phosphate <=> Xanthosine. Xanthosine 5'-phosphate + H2O <=> Xanthosine + Orthophosphate (R02719, EC 3.1.3.5). Catalysed by 5'-nucleotidase: Nt5b (108664865), 108678790; 5'-nucleotidase: 108664799.
  Xanthosine <=> Xanthine. Xanthosine + Orthophosphate <=> Xanthine + alpha-D-Ribose 1-phosphate (R02297, EC 2.4.2.1). Catalysed by purine-nucleoside phosphorylase: 108668894.
  AMP <=> ADP. Nucleoside triphosphate + AMP <=> NDP + ADP (R00333, EC 2.7.4.10). Catalysed by nucleoside-triphosphate--adenylate kinase: Ak3 (108681311).
  L-Asparagine <=> L-Aspartate. L-Asparagine + H2O <=> L-Aspartate + Ammonia (R00485, EC 3.5.1.1). Catalysed by L-asparaginase / beta-aspartyl-peptidase: 108668215.
  Sulfate <=> Adenylyl sulfate. ATP + Sulfate <=> Diphosphate + Adenylyl sulfate (R00529, EC 2.7.7.4). Catalysed by 3'-phosphoadenosine 5'-phosphosulfate synthase: Papss (108679356).
  N-Acetylornithine <=> L-Ornithine. N-Acetylornithine + H2O <=> Acetate + L-Ornithine (R00669, EC 3.5.1.14). Catalysed by aminoacylase: 108681027.
  (S)-Lactate <=> Pyruvate. (S)-Lactate + NAD+ <=> Pyruvate + NADH + H+ (R00703, EC 1.1.1.27). Catalysed by L-lactate dehydrogenase: 108671436.
  Ethanol <=> Acetaldehyde. Ethanol + NADP+ <=> Acetaldehyde + NADPH + H+ (R00746, EC 1.1.1.2). Catalysed by alcohol dehydrogenase (NADP+): 108679634, 108683135.
  Ethanol <=> Acetaldehyde. Ethanol + NAD+ <=> Acetaldehyde + NADH + H+ (R00754, EC 1.1.1.1). Catalysed by S-(hydroxymethyl)glutathione dehydrogenase / alcohol dehydrogenase: Fdh (108683166), 108683167, 108683168.
  5-Phosphoribosylamine <=> 5-Phospho-alpha-D-ribose 1-diphosphate. 5-Phosphoribosylamine + Diphosphate + L-Glutamate <=> L-Glutamine + 5-Phospho-alpha-D-ribose 1-diphosphate + H2O (R01072, EC 2.4.2.14). Catalysed by amidophosphoribosyltransferase: 108679125.
  L-Leucine <=> 4-Methyl-2-oxopentanoate. L-Leucine + 2-Oxoglutarate <=> 4-Methyl-2-oxopentanoate + L-Glutamate (R01090, EC 2.6.1.42). Catalysed by branched-chain amino acid aminotransferase: Bcat.
  Butanoyl-CoA <=> Crotonoyl-CoA. Butanoyl-CoA + FAD <=> FADH2 + Crotonoyl-CoA (R01175, EC 1.3.3.6, 1.3.8.1, 1.3.8.7). Catalysed by acyl-CoA oxidase: 108671540, 108676694, ACOX1; butyryl-CoA dehydrogenase: Arc42 (108671496); acyl-CoA dehydrogenase: Mcad (108679126); short-chain 2-methylacyl-CoA dehydrogenase: 108664568.
  beta-D-Glucose <=> beta-D-Glucose 6-phosphate. ATP + beta-D-Glucose <=> ADP + beta-D-Glucose 6-phosphate (R01600, EC 2.7.1.1). Catalysed by hexokinase: Hex-A, 108680473.
  alpha-D-Glucose <=> alpha-D-Glucose 6-phosphate. ATP + alpha-D-Glucose <=> ADP + alpha-D-Glucose 6-phosphate (R01786, EC 2.7.1.1). Catalysed by hexokinase: Hex-A, 108680473.
  (S)-3-Hydroxybutanoyl-CoA <=> Acetoacetyl-CoA. (S)-3-Hydroxybutanoyl-CoA + NAD+ <=> Acetoacetyl-CoA + NADH + H+ (R01975, EC 1.1.1.35). Catalysed by 3-hydroxyacyl-CoA dehydrogenase: 108667107.
  2-Hexaprenyl-3-methyl-5-hydroxy-6-methoxy-1,4-benzoquinone <=> Ubiquinone-6. 2-Hexaprenyl-3-methyl-5-hydroxy-6-methoxy-1,4-benzoquinone + S-Adenosyl-L-methionine <=> Ubiquinone-6 + S-Adenosyl-L-homocysteine (R02175, EC 2.1.1.64). Catalysed by polyprenyldihydroxybenzoate methyltransferase / 3-demethylubiquinol 3-O-methyltransferase: 108664845.
  Bilirubin <=> Bilirubin beta-diglucuronide. 2 UDP-glucuronate + Bilirubin <=> 2 UDP + Bilirubin beta-diglucuronide (R02389, EC 2.4.1.17). Catalysed by glucuronosyltransferase: 108666244, 108667325, 108667493, 108668921, 108669344, 108670180, 108671091, 108675195, 108675455, 108675648, 108676793, 108681093, 108682314, 108682499, 108682500, 108682502.
  Bilirubin beta-diglucuronide <=> D-Urobilinogen. Bilirubin beta-diglucuronide + 2 H2O + 3 Reduced acceptor <=> D-Urobilinogen + 2 D-Glucuronate + 3 Acceptor (R04979, EC 3.2.1.31). Catalysed by beta-glucuronidase: 108665935, 108670348, 108673539.
  Bilirubin <=> Biliverdin. Bilirubin + NAD+ <=> Biliverdin + NADH + H+ (R02391, EC 1.3.1.24). Catalysed by biliverdin reductase / flavin reductase: 108664641.
  Bilirubin <=> Biliverdin. Bilirubin + NADP+ <=> Biliverdin + NADPH + H+ (R02393, EC 1.3.1.24). Catalysed by biliverdin reductase / flavin reductase: 108664641.
  Long-chain acyl-CoA <=> Long-chain fatty acid. Long-chain acyl-CoA + H2O <=> Long-chain fatty acid + CoA (R09450, EC 3.1.2.2). Catalysed by acyl-coenzyme A thioesterase 1/2/4: 108672062, 108672078, 108672088, 108674092, 108681728.
  Long-chain acyl-CoA <=> Long-chain alcohol. Long-chain acyl-CoA + 2 NADPH + 2 H+ <=> Long-chain alcohol + 2 NADP+ + CoA (R10104, EC 1.2.1.84). Catalysed by alcohol-forming fatty acyl-CoA reductase: 108678702, 108678705.
  (S)-3-Hydroxybutanoyl-CoA <=> Crotonoyl-CoA. (S)-3-Hydroxybutanoyl-CoA <=> Crotonoyl-CoA + H2O (R03026, EC 4.2.1.17). Catalysed by enoyl-CoA hydratase: 108671716, 108679571; enoyl-CoA hydratase / long-chain 3-hydroxyacyl-CoA dehydrogenase: Mtpalpha (108677383).
  (S)-2-Methylbutanoyl-CoA <=> 2-Methylbut-2-enoyl-CoA. (S)-2-Methylbutanoyl-CoA + Acceptor <=> 2-Methylbut-2-enoyl-CoA + Reduced acceptor (R03172, EC 1.3.8.1, 1.3.8.5, 1.3.8.7). Catalysed by butyryl-CoA dehydrogenase: Arc42; acyl-CoA dehydrogenase: Mcad; short-chain 2-methylacyl-CoA dehydrogenase: 108664568.
  Links (S)-2-Methylbutanoyl-CoA and CoA. (S)-2-Methylbutanoyl-CoA + Enzyme N6-(dihydrolipoyl)lysine <=> CoA + [Dihydrolipoyllysine-residue (2-methylpropanoyl)transferase] S-(2-methylbutanoyl)dihydrolipoyllysine (R03174, EC 2.3.1.168). Catalysed by 2-oxoisovalerate dehydrogenase E2 component (dihydrolipoyl transacylase): Dbct (108675146).
  5-Phosphoribosylamine <=> 5'-Phosphoribosylglycinamide. ATP + 5-Phosphoribosylamine + Glycine <=> ADP + Orthophosphate + 5'-Phosphoribosylglycinamide (R04144, EC 6.3.4.13). Catalysed by phosphoribosylamine--glycine ligase / phosphoribosylglycinamide formyltransferase / phosphoribosylformylglycinamidine cyclo-ligase: Gart (108679322).
  5'-Phosphoribosylglycinamide <=> 5'-Phosphoribosyl-N-formylglycinamide. 10-Formyltetrahydrofolate + 5'-Phosphoribosylglycinamide <=> Tetrahydrofolate + 5'-Phosphoribosyl-N-formylglycinamide (R04325, EC 2.1.2.2). Catalysed by phosphoribosylamine--glycine ligase / phosphoribosylglycinamide formyltransferase / phosphoribosylformylglycinamidine cyclo-ligase: Gart.
  5'-Phosphoribosyl-N-formylglycinamide <=> 2-(Formamido)-N1-(5'-phosphoribosyl)acetamidine. ATP + 5'-Phosphoribosyl-N-formylglycinamide + L-Glutamine + H2O <=> ADP + Orthophosphate + 2-(Formamido)-N1-(5'-phosphoribosyl)acetamidine + L-Glutamate (R04463, EC 6.3.5.3). Catalysed by phosphoribosylformylglycinamidine synthase: Pfas (108673753).
  2-(Formamido)-N1-(5'-phosphoribosyl)acetamidine <=> Aminoimidazole ribotide. ATP + 2-(Formamido)-N1-(5'-phosphoribosyl)acetamidine <=> ADP + Orthophosphate + Aminoimidazole ribotide (R04208, EC 6.3.3.1). Catalysed by phosphoribosylamine--glycine ligase / phosphoribosylglycinamide formyltransferase / phosphoribosylformylglycinamidine cyclo-ligase: Gart.
  1-(5-Phospho-D-ribosyl)-5-amino-4-imidazolecarboxylate <=> Aminoimidazole ribotide. 1-(5-Phospho-D-ribosyl)-5-amino-4-imidazolecarboxylate <=> Aminoimidazole ribotide + CO2 (R04209, EC 4.1.1.21). Catalysed by phosphoribosylaminoimidazole carboxylase / phosphoribosylaminoimidazole-succinocarboxamide synthase: Paics (108672159).
  1-(5-Phospho-D-ribosyl)-5-amino-4-imidazolecarboxylate <=> 1-(5'-Phosphoribosyl)-5-amino-4-(N-succinocarboxamide)-imidazole. ATP + 1-(5-Phospho-D-ribosyl)-5-amino-4-imidazolecarboxylate + L-Aspartate <=> ADP + Orthophosphate + 1-(5'-Phosphoribosyl)-5-amino-4-(N-succinocarboxamide)-imidazole (R04591, EC 6.3.2.6). Catalysed by phosphoribosylaminoimidazole carboxylase / phosphoribosylaminoimidazole-succinocarboxamide synthase: Paics.
  1-(5'-Phosphoribosyl)-5-amino-4-(N-succinocarboxamide)-imidazole <=> 1-(5'-Phosphoribosyl)-5-amino-4-imidazolecarboxamide. 1-(5'-Phosphoribosyl)-5-amino-4-(N-succinocarboxamide)-imidazole <=> Fumarate + 1-(5'-Phosphoribosyl)-5-amino-4-imidazolecarboxamide (R04559, EC 4.3.2.2). Catalysed by adenylosuccinate lyase: Adsl (108671896).
  1-(5'-Phosphoribosyl)-5-amino-4-imidazolecarboxamide <=> 1-(5'-Phosphoribosyl)-5-formamido-4-imidazolecarboxamide. 10-Formyltetrahydrofolate + 1-(5'-Phosphoribosyl)-5-amino-4-imidazolecarboxamide <=> Tetrahydrofolate + 1-(5'-Phosphoribosyl)-5-formamido-4-imidazolecarboxamide (R04560, EC 2.1.2.3). Catalysed by phosphoribosylaminoimidazolecarboxamide formyltransferase / IMP cyclohydrolase: 108669469.
  (2S,3S)-3-Hydroxy-2-methylbutanoyl-CoA <=> 2-Methylacetoacetyl-CoA. (2S,3S)-3-Hydroxy-2-methylbutanoyl-CoA + NAD+ <=> 2-Methylacetoacetyl-CoA + NADH + H+ (R04203, EC 1.1.1.178, 1.1.1.35). Catalysed by 3-hydroxyacyl-CoA dehydrogenase: 108667107; 3-hydroxyacyl-CoA dehydrogenase / 3-hydroxy-2-methylbutyryl-CoA dehydrogenase: scu (108672063).
  (2S,3S)-3-Hydroxy-2-methylbutanoyl-CoA <=> 2-Methylbut-2-enoyl-CoA. (2S,3S)-3-Hydroxy-2-methylbutanoyl-CoA <=> 2-Methylbut-2-enoyl-CoA + H2O (R04204, EC 4.2.1.17). Catalysed by enoyl-CoA hydratase: 108671716, 108679571; enoyl-CoA hydratase / long-chain 3-hydroxyacyl-CoA dehydrogenase: Mtpalpha.
  Chlorophyllide <=> Chlorophyll a. Chlorophyll a + H2O <=> Chlorophyllide + Phytol (R05618, EC 3.1.1.14). Catalysed by chlorophyllase: 108682296, 108683295.
  Chlorophyllide b <=> Chlorophyll b. Chlorophyll b + H2O <=> Chlorophyllide b + Phytol (R09068, EC 3.1.1.14). Catalysed by chlorophyllase: 108682296, 108683295.
  Lathosterol <=> 7-Dehydrocholesterol. Lathosterol + 2 Ferrocytochrome b5 + Oxygen + 2 H+ <=> 7-Dehydrocholesterol + 2 Ferricytochrome b5 + 2 H2O (R07215, EC 1.14.19.20). Catalysed by Delta7-sterol 5-desaturase: 108666790.
  1,7-Dimethylxanthine <=> 1,7-Dimethyluric acid. 1,7-Dimethylxanthine + Oxygen + H2O <=> 1,7-Dimethyluric acid + Hydrogen peroxide (R07977, EC 1.17.3.2). Catalysed by xanthine dehydrogenase/oxidase: 108666840, 108669464, 108671723, 108673679, 108676789, 108682927.
  Very-long-chain (3R)-3-hydroxyacyl-CoA <=> Very-long-chain 3-oxoacyl-CoA. Very-long-chain (3R)-3-hydroxyacyl-CoA + NADP+ <=> Very-long-chain 3-oxoacyl-CoA + NADPH + H+ (R10826, EC 1.1.1.330). Catalysed by 17beta-estradiol 17-dehydrogenase / very-long-chain 3-oxoacyl-CoA reductase: spidey (108671318).
  Very-long-chain (3R)-3-hydroxyacyl-CoA <=> Very-long-chain trans-2,3-dehydroacyl-CoA. Very-long-chain (3R)-3-hydroxyacyl-CoA <=> Very-long-chain trans-2,3-dehydroacyl-CoA + H2O (R10827, EC 4.2.1.134). Catalysed by very-long-chain (3R)-3-hydroxyacyl-CoA dehydratase: Hacd2 (108671106), Hacd1 (108681462).
  Very-long-chain trans-2,3-dehydroacyl-CoA <=> Very-long-chain acyl-CoA. Very-long-chain acyl-CoA + NADP+ <=> Very-long-chain trans-2,3-dehydroacyl-CoA + NADPH + H+ (R10828, EC 1.3.1.93). Catalysed by very-long-chain enoyl-CoA reductase: Sc2 (108671836).
  UDP-glucose <=> D-Glucose 1-phosphate. UDP-glucose + H2O <=> UMP + D-Glucose 1-phosphate (R00287, EC 3.6.1.9). Catalysed by ectonucleotide pyrophosphatase/phosphodiesterase family member 1/3: 108668951, 108679668, 108681778.
  UDP-glucose <=> D-Glucose 1-phosphate. UTP + D-Glucose 1-phosphate <=> Diphosphate + UDP-glucose (R00289, EC 2.7.7.9). Catalysed by UTP--glucose-1-phosphate uridylyltransferase: UGP (108682843).
  UDP-glucose <=> Amylose. UDP-glucose + Amylose <=> UDP + Amylose (R00292, EC 2.4.1.11). Catalysed by glycogen synthase: GlyS (108672742); glycogenin: Gyg (108678095).
  D-Fructose <=> D-Fructose 6-phosphate. ATP + D-Fructose <=> ADP + D-Fructose 6-phosphate (R00760, EC 2.7.1.1). Catalysed by hexokinase: Hex-A, 108680473.
  Sucrose <=> D-Fructose. Sucrose + H2O <=> D-Fructose + D-Glucose (R00801, EC 3.2.1.20). Catalysed by alpha-glucosidase: 108665628, 108675949, 108679484; maltase-glucoamylase: 108668459; lysosomal alpha-glucosidase: 108672861, 108676913, 108679476.
  UDP-glucose <=> alpha,alpha'-Trehalose 6-phosphate. UDP-glucose + alpha-D-Glucose 6-phosphate <=> UDP + alpha,alpha'-Trehalose 6-phosphate (R02737, EC 2.4.1.15). Catalysed by trehalose 6-phosphate synthase/phosphatase: 108665537, 108665540, 108665541.
  alpha,alpha'-Trehalose 6-phosphate <=> alpha,alpha-Trehalose. alpha,alpha'-Trehalose 6-phosphate + H2O <=> alpha,alpha-Trehalose + Orthophosphate (R02778, EC 3.1.3.12). Catalysed by trehalose 6-phosphate synthase/phosphatase: 108665537, 108665540, 108665541.
  (S)-3-Methyl-2-oxopentanoic acid + Enzyme N6-(lipoyl)lysine <=> [Dihydrolipoyllysine-residue (2-methylpropanoyl)transferase] S-(2-methylbutanoyl)dihydrolipoyllysine + CO2 (R04225, EC 1.2.4.4). Catalysed by 2-oxoisovalerate dehydrogenase E1 component subunit alpha: BckdhA (108673203); 2-oxoisovalerate dehydrogenase E1 component subunit beta: BckdhB (108680406).
  Episterol + 2 Ferrocytochrome b5 + Oxygen + 2 H+ <=> 5,7,24(28)-Ergostatrienol + 2 Ferricytochrome b5 + 2 H2O (R07505). Catalysed by Delta7-sterol 5-desaturase: 108666790.
  Enzyme N6-(dihydrolipoyl)lysine + NAD+ <=> Enzyme N6-(lipoyl)lysine + NADH + H+ (R07618, EC 1.8.1.4). Catalysed by dihydrolipoyl dehydrogenase: 108673494.

Other genes on the map
  108682495: pyruvate dehydrogenase protein X component isoform X1 [K13997]
  108674852: Golgi-resident adenosine 3',5'-bisphosphate 3'-phosphatase-like isoform X1 [K15759; EC 3.1.3.7]

Name of this pathway: Biosynthesis of secondary metabolites - Hyalella azteca
KEGG pathway hazt01110

Modules complete in this genome
  C10-C20 isoprenoid biosynthesis, non-plant eukaryotes (M00367)
  C5 isoprenoid biosynthesis, mevalonate pathway (M00095)
  Heme biosynthesis, animals and fungi, glycine => heme (M00868)
